One subsystem of AGORA2 Acinetobacter baumannii ABNIH18, a genome-scale metabolic model of Acinetobacter baumannii ABNIH18, version 2.01: 15 reactions and 7 genes.

reaction | equation | compartment | EC | gene rule | PMID
8-amino-7-oxononanoate synthase | L-alanine + H+ + Pimeloyl-CoA <-> 8-Amino-7-oxononanoate + CO2 + CoA | cytosol | 2.3.1.47 | - | -
adenosylmethionine-8-amino-7-oxononanoate transaminase | 8-Amino-7-oxononanoate + S-Adenosyl-L-methionine <-> S-Adenosyl-4-methylthio-2-oxobutanoate + 7,8-Diaminononanoate | cytosol | 2.6.1.62 | 1094482.3.3094.peg | -
dethiobiotin synthase | ATP + CO2 + 7,8-Diaminononanoate -> ADP + Dethiobiotin + 3 H+ + phosphate | cytosol | 6.3.3.3 | 1094482.3.3097.peg | -
Biotin synthase | S-Adenosyl-L-methionine + Dethiobiotin + Sulfur -> Biotin + 5-Deoxyadenosine + H+ + L-methionine | cytosol | 2.8.1.6 | 1094482.3.3617.peg | -
biotin-carboxyl-carrier-protein:carbon-dioxide ligase (ADP-forming) | Holocarboxylase (biotin covalent bound to Lys residue of apoC) + ATP + Bicarbonate -> ADP + Carboxybiotin-carboxyl-carrier protein + H+ + phosphate | cytosol | - | (ABNIH18_RS29425 or ABNIH18_RS37280) and unknown genes and (ABNIH18_RS37280 or ABNIH18_RS29420) | -
Malonyl-CoA methyltransferase BioC | S-Adenosyl-L-methionine + Malonyl-CoA -> S-Adenosyl-L-homocysteine + Malonyl-CoA methyl ester | cytosol | 2.1.1.197 | - | -
Malonyl-CoA condensation catalyzed by FabH | H+ + Malonyl-[acyl-carrier protein] + Malonyl-CoA methyl ester -> 3-ketoglutaryl-ACP methyl ester + CO2 + CoA | cytosol | - | - | -
3-ketoacyl-ACP-reductase (FabG) | 3-ketoglutaryl-ACP methyl ester + H+ + NADPH -> 3-hydroxyglutaryl-ACP methyl ester + NADP+ | cytosol | - | - | -
3-hydroxyacyl-ACP-dehydratase (FabZ) | 3-hydroxyglutaryl-ACP methyl ester -> Enoylglutaryl-ACP methyl ester + H2O | cytosol | - | - | -
Enoyl-ACP-reductase (FabI) | Enoylglutaryl-ACP methyl ester + H+ + NADPH -> Glutaryl-ACP methyl ester + NADP+ | cytosol | - | - | -
Glutaryl-ACP condensation catalyzed by FabB or FabF | Glutaryl-ACP methyl ester + H+ + Malonyl-[acyl-carrier protein] -> 3-ketopimeloyl-ACP methyl ester + acyl carrier protein + CO2 | cytosol | - | - | -
3-ketoacyl-ACP-reductase (FabG) | 3-ketopimeloyl-ACP methyl ester + H+ + NADPH -> 3-hydroxypimeloyl-ACP methyl ester + NADP+ | cytosol | - | - | -
3-hydroxyacyl-ACP-dehydratase (FabZ) | 3-hydroxypimeloyl-ACP methyl ester -> Enoylpimeloyl-ACP methyl ester + H2O | cytosol | - | - | -
Enoyl-ACP-reductase (FabI) | Enoylpimeloyl-ACP methyl ester + H+ + NADPH -> NADP+ + Pimeloyl-ACP methyl ester | cytosol | - | - | -
Cleavage of ester from pimeloyl-ACP methyl ester (BioH) | H2O + Pimeloyl-ACP methyl ester -> H+ + methanol + Pimeloyl-ACP | cytosol | 3.1.1.85 | 1094482.3.3093_6.peg | -

Subsystem: Biotin metabolism